hydrogen to fumarate electron transfer in Brevundimonas naejangsanensis
Subsystem of Brevundimonas-naejangsanensis (paromita98/RECONSTRUCTION-OF-GENOME-SCALE-METABOLIC-MODEL), a genome-scale metabolic model of Brevundimonas naejangsanensis. It holds 6 reactions and 2 genes.

reaction | equation | compartment | EC | gene rule | PMID
fumarate reductase | Fumarate + Menaquinol 8 → Succinate + Menaquinone 8 | cytosol | 1.3.5.1 | NZ_CP032707_1_1048749_1050530 or NZ_CP032707_1_1050633_1051313 | -
fumarate reductase complex (i.e. FRD, involved in anaerobic respiration, repressed in aerobic respiration) | Succinate + Ubiquinone-8 → Fumarate + Ubiquinol-8 | cytosol | 1.3.5.1 | NZ_CP032707_1_1048749_1050530 or NZ_CP032707_1_1050633_1051313 | -
fumarate reductase | Fumarate + 2-Demethylmenaquinol 8 → Succinate + 2-Demethylmenaquinone 8 | cytosol | 1.3.5.1 | NZ_CP032707_1_1048749_1050530 or NZ_CP032707_1_1050633_1051313 | -
Succinic dehydrogenase | Succinate + Ubiquinone-6 → Fumarate + Ubiquinol-6 | cytosol | 1.3.5.1 | NZ_CP032707_1_1048749_1050530 or NZ_CP032707_1_1050633_1051313 | -
succinate dehydrogenase (menaquinol 7:0 proton) | Fumarate [cytosol] + mql7 [extracellular space] ⇌ Succinate [cytosol] + Menaquinone 7 [extracellular space] | several | 1.3.5.1 | NZ_CP032707_1_1048749_1050530 or NZ_CP032707_1_1050633_1051313 | -
succinate dehydrogenase (methylmenaquinol 7: 0proton) | Fumarate [cytosol] + methymenaquinol 7 [extracellular space] → Succinate [cytosol] + methylmenaquinone 7 [extracellular space] | several | 1.3.5.1 | NZ_CP032707_1_1048749_1050530 or NZ_CP032707_1_1050633_1051313 | -